One subsystem of Path2Models BMID000000142450, a genome-scale metabolic model of Lactococcus garvieae (strain Lg2): 1 reaction and 1 gene.
The model assigns no subsystems; reactions are grouped by the KEGG pathway of their KEGG reaction, so a group may be only a fragment of its pathway. Arrows are two-way because the pipeline did not curate directions.

1. Phosphonoacetate phosphonohydrolase, EC 3.11.1.2
   H2O + hydrogen phosphonatoacetate(2-) <-> H(+) + acetate + phosphate  (intracellular)
   Genes: LCGL_1941

Subsystem: Phosphonate and phosphinate metabolism